Glutamate metabolism in an organism or community that the file does not name
Subsystem of ModelinRefCondition_sqdg182_9_12_c (bgoli/cbmpy-dev), a genome-scale metabolic model of an organism or community that the file does not name. It holds 6 reactions.
The model file names no subsystems; reactions are grouped by the subsystem or pathway that their identifiers have in BiGG, VMH, KEGG or MetaCyc, so a group may be only a fragment of its pathway.

reaction | equation | compartment | EC | gene rule | PMID
Glutamate Decarboxylase | H+ + L-Glutamate -> CO2 + 4-Aminobutanoate | cytosol | 4.1.1.15 | - | -
glutamate dehydrogenase (NADP) | H2O + NADP+ + L-Glutamate <-> H+ + NADPH + 2-Oxoglutarate + Ammonium | cytosol | 1.4.1.13, 1.4.1.3, 1.4.1.4 | - | -
glutamate synthase (NADH2) | H+ + NADH + 2-Oxoglutarate + L-Glutamine -> NAD+ + 2 L-Glutamate | cytosol | 1.4.1.14 | - | -
glutamine synthetase | ATP + L-Glutamate + Ammonium -> ADP + H+ + Phosphate + L-Glutamine | cytosol | 6.3.1.2 | - | -
glutaminase | H2O + L-Glutamine -> L-Glutamate + Ammonium | cytosol | 1.4.1.13, 1.4.7.1, 3.5.1.2 | - | -
glutamyl-tRNA(Gln) amidotransferase | ATP + H2O + L-Glutamine + L-Glutamyl-tRNA(Gln) -> ADP + H+ + Phosphate + L-Glutamate + L-Glutaminyl-tRNA(Gln) | cytosol | 6.3.5.7 | - | -